Starch and sucrose metabolism in Yersinia enterocolitica serotype O:8 / biotype 1B (strain 8081)
Subsystem of Path2Models BMID000000141008, a genome-scale metabolic model of Yersinia enterocolitica serotype O:8 / biotype 1B (strain 8081). It holds 31 reactions and 35 genes.
The model assigns no subsystems; reactions are grouped by the KEGG pathway of their KEGG reaction, so a group may be only a fragment of its pathway. Arrows are two-way because the pipeline did not curate directions.

- beta-D-fructofuranose 6-phosphate(2-) <=> alpha-D-glucose 6-phosphate(2-) in the intracellular. alpha-D-Glucose 6-phosphate ketol-isomerase (EC 5.3.1.9), encoded by YE3870.
- alpha-D-glucose 6-phosphate(2-) <=> alpha-D-glucose 1-phosphate(2-) in the intracellular. alpha-D-Glucose 1-phosphate 1,6-phosphomutase (EC 5.4.2.10, 5.4.2.2, 5.4.2.5, 5.4.2.6, 5.4.2.8), encoded by YE2967.
- H(+) + diphosphate(3-) + UDP-D-glucose(2-) <=> H(+) + UTP (3-) + alpha-D-glucose 1-phosphate(2-) in the intracellular. UTP:alpha-D-glucose-1-phosphate uridylyltransferase (EC 2.7.7.9), encoded by YE2777 or YE2778.
- H2O + UDP-D-glucose(2-) <=> 2 H(+) + UMP(2-) + alpha-D-glucose 1-phosphate(2-) in the intracellular. UDP-glucose glucophosphohydrolase (EC 3.6.1.45, 3.6.1.8, 3.6.1.9), encoded by YE0745.
- H(+) + diphosphate(3-) + CDP-D-glucose(2-) <=> H(+) + CTP(3-) + alpha-D-glucose 1-phosphate(2-) in the intracellular. CTP:alpha-D-glucose-1-phosphate cytidylyltransferase (EC 2.7.7.33), encoded by YE3087.
- H(+) + ATP + alpha-D-glucose 1-phosphate(2-) <=> diphosphate(3-) + ADP-D-glucose in the intracellular. ATP:alpha-D-glucose-1-phosphate adenylyltransferase (EC 2.7.7.27), encoded by YE2601 or YE4011.
- linear maltodextrin + ADP <=> ADP-D-glucose + linear maltodextrin in the intracellular. ADP-glucose:1,4-alpha-D-glucan 4-alpha-D-glucosyltransferase (EC 2.4.1.21), encoded by YE4010.
- linear maltodextrin <=> starch in the intracellular. 1,4-alpha-D-Glucan:1,4-alpha-D-glucan 6-alpha-D-(1,4-alpha-D-glucano)-transferase (EC 2.4.1.18), encoded by YE4013.
- starch <=> starch + H2O in the intracellular. 1,4-alpha-D-Glucan glucanohydrolase (EC 3.2.1.1), encoded by YE1962 or YE4160.
- linear maltodextrin + alpha-D-glucose 1-phosphate(2-) <=> starch + phosphate in the intracellular. 1,4-alpha-D-Glucan:orthophosphate alpha-D-glucosyltransferase (EC 2.4.1.1), encoded by YE3991 or YE4009.
- alpha,alpha-trehalose <=> starch in the intracellular. R09995, encoded by YE4012.
- maltose <=> D-glucopyranose + linear maltodextrin in the intracellular. 1,4-alpha-D-Glucan:1,4-alpha-D-glucan 4-alpha-D-glycosyltransferase (EC 2.4.1.25), encoded by YE3992 or YE3177 or YE3359.
- H2O + alpha,alpha-trehalose 6-phosphate(2-) <=> D-glucopyranose + beta-D-glucose 6-phosphate(2-) in the intracellular. alpha,alpha-Trehalose-6-phosphate phosphoglucohydrolase (EC 3.2.1.122, 3.2.1.93), encoded by YE3198 or YE3773.
- H2O + maltose 6'-phosphate(2-) <=> D-glucopyranose + beta-D-glucose 6-phosphate(2-) in the intracellular. Maltose-6'-phosphate 6-phosphoglucohydrolase (EC 3.2.1.122), encoded by YE3198.
- alpha-D-glucose 1,6-bisphosphate(4-) + alpha-D-glucose <=> 2 alpha-D-glucose 1-phosphate(2-) in the intracellular. D-Glucose-1-phosphate:D-glucose-1-phosphate 6-phosphotransferase (EC 2.7.1.41), encoded by YE1296.
- H(+) + alpha-D-glucose 6-phosphate(2-) + ADP <=> ATP + alpha-D-glucose in the intracellular. ATP:alpha-D-glucose 6-phosphotransferase (EC 2.7.1.1, 2.7.1.2), encoded by YE1225.
- sucrose + H2O <=> beta-D-fructofuranose + alpha-D-glucose in the intracellular. sucrose alpha-glucohydrolase (EC 3.2.1.20, 3.2.1.21, 3.2.1.22, 3.2.1.26, 3.2.1.48), encoded by YE3177 or YE3359 or YE0551.
- H2O + D-glucoside <=> a primary alcohol + alpha-D-glucose in the intracellular. D-Glucoside glucohydrolase (EC 3.2.1.21), encoded by YE0969.
- maltose + H2O <=> 2 alpha-D-glucose in the intracellular. maltose glucohydrolase (EC 3.2.1.20), encoded by YE3177 or YE3359 or YE3992.
- H2O + alpha-D-glucose 6-phosphate(2-) <=> phosphate + alpha-D-glucose in the intracellular. alpha-D-Glucose 6-phosphate phosphohydrolase (EC 3.1.3.9), encoded by YE1225.
- H(+) + ADP + beta-D-fructofuranose 6-phosphate(2-) <=> beta-D-fructofuranose + ATP in the intracellular. ATP:D-fructose 6-phosphotransferase (EC 2.7.1.1, 2.7.1.4), encoded by YE0554 or YE3185 or YE4106.
- H2O + Sucrose 6-phosphate <=> beta-D-fructofuranose + alpha-D-glucose 6-phosphate(2-) in the intracellular. Sucrose 6-phosphate fructohydrolase (EC 3.2.1.26, 3.2.1.-), encoded by YE0551.
- H2O + a pectin <=> methanol + Pectate in the intracellular. Pectin pectylhydrolase (EC 3.1.1.11), encoded by YE0549.
- 2 H(+) + Sucrose 6-phosphate + Protein histidine <=> sucrose + Protein N(pi)-phospho-L-histidine in the intracellular. protein-Npi-phospho-L-histidine:sugar phosphotransferase (EC 2.7.1.69), encoded by YE0552.
- 2 H(+) + alpha,alpha-trehalose 6-phosphate(2-) + Protein histidine <=> alpha,alpha-trehalose + Protein N(pi)-phospho-L-histidine in the intracellular. R02780 (EC 2.7.1.69), encoded by YE1205 or YE3774.
- 2 H(+) + maltose 6'-phosphate(2-) + Protein histidine <=> maltose + Protein N(pi)-phospho-L-histidine in the intracellular. Protein-N(pai)-phosphohistidine:sugar N(pai)-phosphotransferase (EC 2.7.1.69), encoded by YE1205 or YE2011.
- H2O + UDP-D-glucose(2-) + 2 NAD(+) <=> 3 H(+) + 2 NADH(2-) + UDP-alpha-D-glucuronate(3-) in the intracellular. UDP-glucose:NAD+ 6-oxidoreductase (EC 1.1.1.22), encoded by YE2242.
- H2O + Cellulose <=> beta-D-glucose + Cellulose in the intracellular. 1,4-beta-D-Glucan glucohydrolase (EC 3.2.1.21), encoded by YE0969.
- H2O + cellobiose <=> 2 beta-D-glucose in the intracellular. cellobiose glucohydrolase (EC 3.2.1.21), encoded by YE0969.
- H2O + Cellulose <=> cellobiose + Cellulose in the intracellular. 1,4-(1,3;1,4)-beta-D-Glucan 4-glucanohydrolase (EC 3.2.1.4, 3.2.1.91), encoded by YE4072A.
- UDP + Cellulose <=> UDP-D-glucose(2-) + Cellulose in the intracellular. UDP-glucose:glycogen 4-alpha-D-glucosyltransferase (EC 2.4.1.12), encoded by YE4074.

Genes: YE3870, YE2967, YE1225, YE2777, YE2778, YE2242, YE0549, YE0554, YE3185, YE4106, YE0745, YE0969, YE3198, YE3773, YE0551, YE3177, YE3359, YE4072A, YE0552, YE4074, YE3087, YE2601, YE4011, YE4013, YE1962, YE4160, YE3992, YE3991, YE4009, YE4010, YE1205, YE3774, YE2011, YE4012, YE1296